Pentose and glucuronate interconversions in Listeria monocytogenes SLCC2376
Subsystem of Path2Models BMID000000142701, a genome-scale metabolic model of Listeria monocytogenes SLCC2376. It holds 6 reactions and 9 genes.
The model assigns no subsystems; reactions are grouped by the KEGG pathway of their KEGG reaction, so a group may be only a fragment of its pathway. Arrows are two-way because the pipeline did not curate directions.

1. D-Ribulose-5-phosphate 3-epimerase (MNXR4653_i), EC 5.1.3.1
   D-xylulose 5-phosphate(2-) ⇌ D-ribulose 5-phosphate(2-)  (intracellular)
   Genes: LMOSLCC2376_0478 or LMOSLCC2376_0484 or LMOSLCC2376_1779 or LMOSLCC2376_2556 or LMOSLCC2376_2558

2. D-Ribitol-5-phosphate:NAD+ 2-oxidoreductase (MNXR14841_i), EC 1.1.1.137
   H(+) + NADH(2-) + D-ribulose 5-phosphate(2-) ⇌ D-ribitol 5-phosphate(2-) + NAD(+)  (intracellular)
   Genes: LMOSLCC2376_1052

3. D-Ribitol-5-phosphate:NADP+ 2-oxidoreductase (MNXR6842_i), EC 1.1.1.137
   H(+) + D-ribulose 5-phosphate(2-) + NADPH ⇌ D-ribitol 5-phosphate(2-) + NADP(+)  (intracellular)
   Genes: LMOSLCC2376_1052

4. UTP:alpha-D-glucose-1-phosphate uridylyltransferase (MNXR37123_i), EC 2.7.7.9
   H(+) + diphosphate(3-) + UDP-D-glucose(2-) ⇌ H(+) + UTP (3-) + alpha-D-glucose 1-phosphate(2-)  (intracellular)
   Genes: LMOSLCC2376_1049

5. ATP:L-xylulose 1-phosphotransferase (MNXR59298_i), EC 2.7.1.5
   ATP + L-Xylulose ⇌ ADP + L-Xylulose 1-phosphate  (intracellular)
   Genes: LMOSLCC2376_2747

6. L-xylulose 1-phosphate glycolaldehyde-lyase (glycerone-phosphate-forming) (MNXR59283_i), EC 4.1.2.19
   H(+) + glycolaldehyde + glycerone phosphate ⇌ L-Xylulose 1-phosphate  (intracellular)
   Genes: LMOSLCC2376_2745

Genes: LMOSLCC2376_0478, LMOSLCC2376_0484, LMOSLCC2376_1779, LMOSLCC2376_2556, LMOSLCC2376_2558, LMOSLCC2376_1052, LMOSLCC2376_1049, LMOSLCC2376_2747, LMOSLCC2376_2745